AGORA2 Streptococcus constellatus subsp constellatus SK53, a genome-scale metabolic model of Streptococcus constellatus subsp constellatus SK53: subsystems with one or two reactions

Benzoate degradation
- 2-Hydroxymuconate <-> 4-Oxalocrotonate in the cytosol. 4-oxalocrotonate tautomerase (EC 5.3.2.6), encoded by g.24158.CDS.711.
- 2-Carboxy-2,5-dihydro-5-oxofuran-2-acetate + proton -> 5-Oxo-4,5-dihydrofuran-2-acetate + Carbon dioxide in the cytosol. 4-carboxymuconolactone decarboxylase (EC 4.1.1.44), encoded by g.24158.CDS.584 or g.24158.CDS.510.

Lysine metabolism
- L-Aspartate 4-semialdehyde + Pyruvate <-> 4-hydroxy-tetrahydrodipicolinate + Water + proton in the cytosol. 4-hydroxy-tetrahydrodipicolinate synthase, encoded by 1095730.3.693.peg.
- N2-Acetyl-L-aminoadipyl-delta-phosphate + Nicotinamide adenine dinucleotide phosphate - reduced -> N2-Acetyl-L-aminoadipate semialdehyde + Nicotinamide adenine dinucleotide phosphate + hydrogenphosphate in the cytosol. Lysine biosynthesis AAA pathway 2/AcetylCoA to Lysine, encoded by g.24158.CDS.1175.

Beta-alanine metabolism
- 4-Aminobutanal + Water + Nicotinamide adenine dinucleotide -> 4-Aminobutanoate + 2 proton + Nicotinamide adenine dinucleotide - reduced in the cytosol. Aminobutyraldehyde Dehydrogenase (EC 1.2.1.-, 1.2.1.19, 1.2.1.3), encoded by g.24158.CDS.1175.

Ascorbate and aldarate metabolism
- L-ascorbate-6-phosphate + Water -> 3-keto-L-gulonate-6-phosphate + proton in the cytosol. L-ascorbate 6-phosphate lactonase (EC 3.1.1.-), encoded by g.24158.CDS.24.
- D-Galactarate -> 5-Dehydro-4-deoxy-D-glucarate + Water in the cytosol. galactarate dehydratase (EC 4.2.1.42), encoded by g.24158.CDS.1334.

Biotin metabolism
- Holocarboxylase (biotin covalent bound to Lys residue of apoC) + ATP + Bicarbonate -> ADP + Carboxybiotin-carboxyl-carrier protein + proton + hydrogenphosphate in the cytosol. biotin-carboxyl-carrier-protein:carbon-dioxide ligase (ADP-forming), encoded by g.24158.CDS.657 and g.24158.CDS.401 and g.24158.CDS.855 and unknown gene.

Heme synthesis
- Coproporphyrinogen III + 2 proton + O2 -> 2 Carbon dioxide + 2 Water + Protoporphyrinogen IX in the cytosol. Coproporphyrinogen Oxidase (O2 Required) (EC 1.3.3.3), encoded by g.24158.CDS.221.

Nucleotide sugar metabolism
- dTTP + D-Glucose 1-phosphate + proton -> dTDP-glucose(2-) + Diphosphate in the cytosol. Glucose-1-Phosphate Thymidylyltransferase (EC 2.7.7.24), encoded by g.24158.CDS.1694.
- dTDP-glucose(2-) -> dTDP-4-dehydro-6-deoxy-alpha-D-glucose(2-) + Water in the cytosol. DTDPglucose 4, 6-Dehydratase (EC 4.2.1.46), encoded by g.24158.CDS.1334.

Glyoxylate and dicarboxylate metabolism
- Carbon dioxide + glycolaldehyde -> proton + 3-hydroxypyruvate in the cytosol. Glycoaldehyde:CO2 ligase (EC 4.1.1.40), encoded by g.24158.CDS.510 or g.24158.CDS.584.
- 2-phosphonatoglycolate(3-) + Water -> glycolate + hydrogenphosphate in the cytosol. Phosphoglycolate Phosphatase (EC 3.1.3.18), encoded by g.24158.CDS.1779.

tRNA Charging
- ATP + L-glutamate + tRNA (Glu) -> AMP + L-Glutamyl-tRNA(Glu) + Diphosphate in the cytosol. Glutamyl-tRNA synthetase (EC 6.1.1.17), encoded by g.24158.CDS.1610.

Miscellaneous
- Hydrogen peroxide + proton + Nicotinamide adenine dinucleotide - reduced <-> 2 Water + Nicotinamide adenine dinucleotide in the cytosol. NADH peroxidase, encoded by g.24158.CDS.182 or g.24158.CDS.182.

O-glycan degradation
- GT1b + Water -> N-acetylneuraminate + GD1b in the cytosol. Sialidase, Cytosol (Neu2), encoded by g.24158.CDS.120 or g.24158.CDS.1126.

Unassigned
- proton + Oxaloacetate -> Carbon dioxide + Pyruvate in the cytosol. Oxaloacetate Decarboxylase (EC 1.1.1.38, 1.1.1.40, 4.1.1.-, 4.1.1.3), encoded by g.24158.CDS.1103.
- ATP + D-glycerate -> 3-Phospho-D-glycerate + ADP + proton in the cytosol. ATP:(R)-Glycerate 3-Phosphotransferase Ec:2.7.1.31, encoded by g.24158.CDS.1173.

Oxidative phosphorylation
- Water + Diphosphate -> proton + 2 hydrogenphosphate in the cytosol. Inorganic Diphosphatase (EC 3.6.1.1), encoded by g.24158.CDS.773 or g.24158.CDS.103.

Plant polysaccharide degradation
- Water + Raffinose -> D-Fructose + Melibiose in the cytosol. raffinose hydrolyzing enzyme (EC 3.2.1.26), encoded by g.24158.CDS.1407.

Vitamin A metabolism
- Nicotinamide adenine dinucleotide + All-trans-Retinol <-> proton + Nicotinamide adenine dinucleotide - reduced + All-trans-Retinal in the cytosol. Retinol Dehydrogenase (All-Trans) (EC 1.1.1.1, 1.1.1.105), encoded by g.24158.CDS.699 or g.24158.CDS.1469.

Lipoate metabolism
- ATP + Lipoate <-> lipoyl-AMP(1-) + Diphosphate in the cytosol. RE1944 (EC 2.3.1.65), encoded by g.24158.CDS.942.

Carbon fixation in photosynthetic organisms
- Water + Sedoheptulose 1,7-bisphosphate -> hydrogenphosphate + Sedoheptulose 7-phosphate in the cytosol. Sedoheptulose 1,7-bisphosphate 1-phosphohydrolase, encoded by g.24158.CDS.787.

ROS detoxification
- 2 proton + 2 superoxide -> Hydrogen peroxide + O2 in the cytosol. Superoxide Dismutase (EC 1.15.1.1), encoded by g.24158.CDS.1242.
- Hydrogen peroxide + Reduced thioredoxin -> 2 Water + Oxidized thioredoxin in the cytosol. hydrogen peroxide reductase (thioredoxin) (EC 1.11.1.7), encoded by g.24158.CDS.1817.

Others
- Water + Peptide-L-methionine + Oxidized thioredoxin <-> Peptide-L-methionine (R)-S-oxide + Reduced thioredoxin in the cytosol. Peptide-methionine thioredoxin-disulfide S-oxidoreductase, encoded by g.24158.CDS.1295 or g.24158.CDS.781.

Sulfur metabolism
- proton + Nicotinamide adenine dinucleotide phosphate - reduced + Oxidized thioredoxin <-> Nicotinamide adenine dinucleotide phosphate + Reduced thioredoxin in the cytosol. Thioredoxin reductase (EC 1.8.1.9), encoded by g.24158.CDS.1561 or g.24158.CDS.1118.
- 2 Reduced glutathione + thiosulfate(2-) <-> Oxidized glutathione + Hydrogen sulfide + Sulfite in the cytosol. Thiosulfate thiol sulfurtransferase, encoded by g.24158.CDS.68 or g.24158.CDS.1580.

CoA catabolism
- N-[(R)-pantothenoyl]-L-cysteinate + ATP <-> N-((R)-4-Phosphopantothenoyl)-L-cysteine + ADP + proton in the cytosol. ATP:Pantothenate 4-Phosphotransferase (EC 2.7.1.33), encoded by g.24158.CDS.192.

Bile acid synthesis
- Nicotinamide adenine dinucleotide + 5beta-cholestane-3alpha,7alpha,26-triol <-> proton + Nicotinamide adenine dinucleotide - reduced + 3alpha,7alpha-dihydroxy-5beta-cholestan-26-al in the cytosol. Alcohol Dehydrogenase Bile Acid Biosynthesis, encoded by g.24158.CDS.699 or g.24158.CDS.1469.